One subsystem of AGORA2 Escherichia coli KTE11, a genome-scale metabolic model of Escherichia coli KTE11, version 2.01: 4 reactions and 4 genes.

reaction | equation | compartment | EC | gene rule | PMID
Adenine Phosphoribosyltransferase | Adenine + 5-Phospho-alpha-D-ribose 1-diphosphate → AMP + Diphosphate | cytosol | 2.4.2.7, 2.4.2.8 | WCO_RS19265 | -
Guanine Phosphoribosyltransferase | Guanine + 5-Phospho-alpha-D-ribose 1-diphosphate → GMP + Diphosphate | cytosol | 2.4.2.22, 2.4.2.7, 2.4.2.8 | WCO_RS00425 or WCO_RS20280 | -
Hypoxanthine Phosphoribosyltransferase (Hypoxanthine) | Hypoxanthine + 5-Phospho-alpha-D-ribose 1-diphosphate → IMP + Diphosphate | cytosol | 2.4.2.8 | WCO_RS00425 | -
uracil phosphoribosyltransferase | 5-Phospho-alpha-D-ribose 1-diphosphate + uracil → Diphosphate + UMP | cytosol | 2.4.2.9 | unknown gene and WCO_RS10065 | -

Genes: WCO_RS19265, WCO_RS00425, WCO_RS20280, WCO_RS10065

Subsystem: Nucleotide salvage pathway